One subsystem of Photobacterium_sp_A22_bc66_testmultiplegenomes (TheMEMOLab/SalmonMicrobialGenomeAtlas_SMGA), a genome-scale metabolic model of an organism or community that the file does not name: 12 reactions and 27 genes.

1. Alanine glyoxylate aminotransferase (irreversible), EC 2.6.1.44
   L-alanine + glyoxylate → Glycine + Pyruvate  (cytosol)
   Genes: Photobacterium_sp._A22_bc66__testmultiplegenomes.RAST.CDS.704

2. Alanine dehydrogenase (EC 1.4.1.1)
   L-alanine + Water + Nicotinamide adenine dinucleotide ⇌ proton + Nicotinamide adenine dinucleotide - reduced + Ammonium + Pyruvate  (cytosol)
   Genes: Photobacterium_sp._A22_bc66__testmultiplegenomes.RAST.CDS.1757 or Photobacterium_sp._A22_bc66__testmultiplegenomes.RAST.CDS.2866 or Photobacterium_sp._A22_bc66__testmultiplegenomes.RAST.CDS.4213

3. Alanine Racemase, EC 5.1.1.1
   L-alanine ⇌ D-alanine  (cytosol)
   Genes: (Photobacterium_sp._A22_bc66__testmultiplegenomes.RAST.CDS.118 or Photobacterium_sp._A22_bc66__testmultiplegenomes.RAST.CDS.119) or Photobacterium_sp._A22_bc66__testmultiplegenomes.RAST.CDS.1608

4. D-alanine--D-alanine ligase (EC 6.3.2.4)
   2 D-alanine + ATP → ADP + D-Alanyl-D-alanine + proton + hydrogenphosphate  (cytosol)
   Genes: Photobacterium_sp._A22_bc66__testmultiplegenomes.RAST.CDS.2251 or Photobacterium_sp._A22_bc66__testmultiplegenomes.RAST.CDS.3714

5. aspartase racemase, EC 5.1.1.13
   D-aspartate ⇌ L-aspartate  (cytosol)
   Genes: Photobacterium_sp._A22_bc66__testmultiplegenomes.RAST.CDS.1608

6. Argininosuccinate Synthase, EC 6.3.4.5
   L-aspartate + ATP + L-citrulline → AMP + N(omega)-(L-Arginino)succinate + proton + Diphosphate  (cytosol)
   Genes: Photobacterium_sp._A22_bc66__testmultiplegenomes.RAST.CDS.606 or Photobacterium_sp._A22_bc66__testmultiplegenomes.RAST.CDS.605

7. Argininosuccinate Lyase, EC 4.3.2.1
   N(omega)-(L-Arginino)succinate ⇌ L-arginine + Fumarate  (cytosol)
   Genes: Photobacterium_sp._A22_bc66__testmultiplegenomes.RAST.CDS.607 or Photobacterium_sp._A22_bc66__testmultiplegenomes.RAST.CDS.608

8. Asparagine Synthase (Glutamine-Hydrolysing), EC 6.3.5.4
   L-aspartate + ATP + L-glutamine + Water → AMP + L-asparagine + L-glutamate + proton + Diphosphate  (cytosol)
   Genes: Photobacterium_sp._A22_bc66__testmultiplegenomes.RAST.CDS.3006 or Photobacterium_sp._A22_bc66__testmultiplegenomes.RAST.CDS.3005

9. L-Asparagine Amidohydrolase / Cyanoamino Acid Metabolism / Nitrogen Metabolism Ec:3.5.1.1 Ec:3.5.1.38
   L-asparagine + Water → L-aspartate + Ammonium  (cytosol)
   Genes: Photobacterium_sp._A22_bc66__testmultiplegenomes.RAST.CDS.1368 or (Photobacterium_sp._A22_bc66__testmultiplegenomes.RAST.CDS.3645 or Photobacterium_sp._A22_bc66__testmultiplegenomes.RAST.CDS.5329)

10. L-aspartase, EC 4.3.1.1
   L-aspartate → Fumarate + Ammonium  (cytosol)
   Genes: Photobacterium_sp._A22_bc66__testmultiplegenomes.RAST.CDS.4820 or Photobacterium_sp._A22_bc66__testmultiplegenomes.RAST.CDS.164

11. Aspartate Transaminase, EC 2.6.1.1
   2-Oxoglutarate + L-aspartate ⇌ L-glutamate + Oxaloacetate  (cytosol)
   Genes: Photobacterium_sp._A22_bc66__testmultiplegenomes.RAST.CDS.4010 or Photobacterium_sp._A22_bc66__testmultiplegenomes.RAST.CDS.4804 or Photobacterium_sp._A22_bc66__testmultiplegenomes.RAST.CDS.4416 or Photobacterium_sp._A22_bc66__testmultiplegenomes.RAST.CDS.641 or Photobacterium_sp._A22_bc66__testmultiplegenomes.RAST.CDS.1629 or Photobacterium_sp._A22_bc66__testmultiplegenomes.RAST.CDS.640

12. N-Acetyl-L-Aspartate Amidohydrolase, EC 3.5.1.14, 3.5.1.15
   N-acetyl-L-aspartate(2-) + Water → Acetate + L-aspartate  (cytosol)
   Genes: Photobacterium_sp._A22_bc66__testmultiplegenomes.RAST.CDS.3859

Subsystem: Alanine and aspartate metabolism